One subsystem of AGORA2 Acinetobacter junii NIPH 182, a genome-scale metabolic model of Acinetobacter junii NIPH 182, version 2.01: 9 reactions and 16 genes.

reaction | equation | compartment | EC | gene rule | PMID
1, 3-Diaminopropane:Oxygen Oxidoreductase (Deaminating) | trimethylenediaminium + H2O + O2 -> beta-Aminopropion aldehyde + Hydrogen peroxide + Ammonium | cytosol | - | WP_035338523.1 | -
Beta-Aminopropion Aldehyde:NAD+ Oxidoreductase | beta-Aminopropion aldehyde + H2O + NAD+ -> beta-alanine + 2 H+ + NADH | cytosol | - | F949_RS01765 or WP_004911212.1 or F949_RS07700 or F949_RS07695 or F949_RS09355 or F949_RS06995 | -
N-(D-1-carboxyethyl)-beta-alanine:NAD+ oxidoreductase(beta-alanine-forming) | beta-Alanopine + H2O + NAD+ <-> beta-alanine + H+ + NADH + Pyruvate | cytosol | - | F949_RS15635 | -
2,2-iminodipropanoate:NAD+ oxidoreductase (L-alanine-forming) | Alanopine + H2O + NAD+ <-> L-alanine + H+ + NADH + Pyruvate | cytosol | - | WP_004912291.1 | -
3-Hydroxyisobutyryl-Coenzyme A Hydrolase | 3-hydroxypropanoyl-CoA(4-) + H2O -> 3-hydroxypropionate + CoA + H+ | cytosol | 3.1.2.4 | F949_RS13785 or F949_RS08905 | -
Aminobutyraldehyde Dehydrogenase | 4-Aminobutanal + H2O + NAD+ -> 4-Aminobutanoate + 2 H+ + NADH | cytosol | 1.2.1.-, 1.2.1.19, 1.2.1.3 | (WP_004911212.1 or F949_RS07700 or F949_RS01765 or F949_RS09355 or F949_RS06995 or F949_RS07695) or (asd or F949_RS15480) | -
4-Aminobutyraldehyde:nad[c]+ oxidoreductase | 4-Aminobutanal + H2O + NADP+ <-> 4-Aminobutanoate + 2 H+ + NADPH | cytosol | 1.2.1.3 | WP_004911212.1 or F949_RS07700 or F949_RS01765 or F949_RS09355 or F949_RS06995 or F949_RS07695 | -
Aspartate 1-Decarboxylase | L-aspartate + H+ -> beta-alanine + CO2 | cytosol | 4.1.1.11, 4.1.1.15 | 1217665.3.1031.peg | -
beta-Alanyl-CoA cmmonia-lyase | beta-Alanyl-CoA <-> H+ + Ammonium + acryloyl-CoA(4-) | cytosol | - | F949_RS14595 or WP_004957372.1 | -

Subsystem: Beta-alanine metabolism